Microbial metabolism in diverse environments - Enterobacter sp. HK169 (part 2 of 2)
KEGG pathway enhk01120
Organism: Enterobacter sp. HK169 (Prokaryotes > Bacteria > Enterobacteria > Enterobacter)
Derived from the reference map by orthology, which does not show that the pathway is active here.
Only part of this genome's gene assignments is listed here.

[Further reactions]
Acetaldehyde <=> Acetate. Acetaldehyde + NADP+ + H2O <=> Acetate + NADPH + H+ (R00711, EC 1.2.1.-). Catalysed by aldehyde dehydrogenase: aldB (EnteroDNA1_02926).
Glycolate <=> Glyoxylate. Glycolate + NADP+ <=> Glyoxylate + NADPH + H+ (R00465, EC 1.1.1.79). Catalysed by glyoxylate/hydroxypyruvate/2-ketogluconate reductase: ghrB; glyoxylate/hydroxypyruvate reductase: ghrA.
(S)-Malate <=> Glyoxylate. (S)-Malate + CoA <=> Acetyl-CoA + H2O + Glyoxylate (R00472, EC 2.3.3.9). Catalysed by malate synthase: aceB (EnteroDNA1_03007).
Pyruvate <=> Acetyl-CoA. Pyruvate + CoA + NAD+ <=> Acetyl-CoA + CO2 + NADH + H+ (R00209, EC 1.2.1.104). Catalysed by pyruvate dehydrogenase E1 component: aceE (EnteroDNA1_03516); dihydrolipoyl dehydrogenase: lpdA (EnteroDNA1_03518); pyruvate dehydrogenase E2 component (dihydrolipoyllysine-residue acetyltransferase): aceF (EnteroDNA1_03517).
Pyruvate + Succinate semialdehyde <=> 2,4-Dihydroxyhept-2-enedioate. Succinate semialdehyde + Pyruvate <=> 2,4-Dihydroxyhept-2-enedioate (R01647, EC 4.1.2.52). Catalysed by 4-hydroxy-2-oxoheptanedioate aldolase: hpcH (EnteroDNA1_03363).
Succinate semialdehyde <=> Succinate. Succinate semialdehyde + NAD+ + H2O <=> Succinate + NADH + H+ (R00713, EC 1.2.1.16, 1.2.1.24). Catalysed by succinate-semialdehyde dehydrogenase: sad (EnteroDNA1_00612).
Succinate semialdehyde <=> Succinate. Succinate semialdehyde + NADP+ + H2O <=> Succinate + NADPH + H+ (R00714, EC 1.2.1.16). Catalysed by succinate-semialdehyde dehydrogenase: sad.
L-Glutamate <=> L-Glutamine. 2 L-Glutamate + NADP+ <=> L-Glutamine + 2-Oxoglutarate + NADPH + H+ (R00114, EC 1.4.1.13). Catalysed by glutamate synthase (NADPH) large chain: gltB; glutamate synthase (NADPH) small chain: gltD_2.
2-Oxoglutarate <=> Succinyl-CoA. 2-Oxoglutarate + CoA + NAD+ <=> Succinyl-CoA + CO2 + NADH + H+ (R08549, EC 1.2.1.105). Catalysed by 2-oxoglutarate dehydrogenase E1 component: sucA (EnteroDNA1_04015); dihydrolipoyl dehydrogenase: lpdA; 2-oxoglutarate dehydrogenase E2 component (dihydrolipoamide succinyltransferase): sucB (EnteroDNA1_04016).
4-Aminobutanoate <=> Succinate semialdehyde. 4-Aminobutanoate + 2-Oxoglutarate <=> Succinate semialdehyde + L-Glutamate (R01648, EC 2.6.1.19). Catalysed by 4-aminobutyrate aminotransferase: puuE (EnteroDNA1_03042).
L-Glutamate <=> L-Glutamyl-tRNA(Glu). tRNA(Glu) + L-Glutamate + ATP <=> L-Glutamyl-tRNA(Glu) + Diphosphate + AMP (R05578, EC 6.1.1.17). Catalysed by glutamyl-tRNA synthetase: gltX (EnteroDNA1_01550).
L-Glutamyl-tRNA(Glu) <=> (S)-4-Amino-5-oxopentanoate. L-Glutamyl-tRNA(Glu) + NADPH + H+ <=> (S)-4-Amino-5-oxopentanoate + tRNA(Glu) + NADP+ (R04109, EC 1.2.1.70). Catalysed by glutamyl-tRNA reductase: hemA (EnteroDNA1_00971).
5-Aminolevulinate <=> Porphobilinogen. 2 5-Aminolevulinate <=> Porphobilinogen + 2 H2O (R00036, EC 4.2.1.24). Catalysed by porphobilinogen synthase: hemB (EnteroDNA1_03671).
Porphobilinogen <=> Hydroxymethylbilane. 4 Porphobilinogen + H2O <=> Hydroxymethylbilane + 4 Ammonia (R00084, EC 2.5.1.61). Catalysed by hydroxymethylbilane synthase: hemC (EnteroDNA1_02596).
Hydroxymethylbilane <=> Uroporphyrinogen III. Hydroxymethylbilane <=> Uroporphyrinogen III + H2O (R03165, EC 4.2.1.75). Catalysed by uroporphyrinogen-III synthase: hemD (EnteroDNA1_02597).
Uroporphyrinogen III <=> Precorrin 2. 2 S-Adenosyl-L-methionine + Uroporphyrinogen III <=> 2 S-Adenosyl-L-homocysteine + Precorrin 2 (R03194, EC 2.1.1.107). Catalysed by uroporphyrin-III C-methyltransferase / precorrin-2 dehydrogenase / sirohydrochlorin ferrochelatase: cysG_1 (EnteroDNA1_01906), cysG_2 (EnteroDNA1_02430); uroporphyrin-III C-methyltransferase: hemX (EnteroDNA1_02598).
Precorrin 2 <=> Sirohydrochlorin. Precorrin 2 + NAD+ <=> Sirohydrochlorin + NADH + H+ (R03947, EC 1.3.1.76). Catalysed by uroporphyrin-III C-methyltransferase / precorrin-2 dehydrogenase / sirohydrochlorin ferrochelatase: cysG_1, cysG_2.
Isocitrate <=> Glyoxylate. Isocitrate <=> Succinate + Glyoxylate (R00479, EC 4.1.3.1). Catalysed by isocitrate/methylisocitrate lyase: aceA (EnteroDNA1_03008).
Glycerone phosphate <=> Methylglyoxal. Glycerone phosphate <=> Methylglyoxal + Orthophosphate (R01016, EC 4.2.3.3). Catalysed by methylglyoxal synthase: mgsA (EnteroDNA1_04252).
D-Ribose 5-phosphate <=> 5-Phospho-alpha-D-ribose 1-diphosphate. ATP + D-Ribose 5-phosphate <=> AMP + 5-Phospho-alpha-D-ribose 1-diphosphate (R01049, EC 2.7.6.1). Catalysed by ribose-phosphate pyrophosphokinase: prs (EnteroDNA1_00974).
L-Lysine <=> N6-Hydroxy-L-lysine. L-Lysine + Oxygen + NADPH + H+ <=> N6-Hydroxy-L-lysine + NADP+ + H2O (R00448, EC 1.14.13.59). Catalysed by lysine N6-hydroxylase: iucD (EnteroDNA1_01235).
N6-Hydroxy-L-lysine <=> N6-Acetyl-N6-hydroxy-L-lysine. Acetyl-CoA + N6-Hydroxy-L-lysine <=> CoA + N6-Acetyl-N6-hydroxy-L-lysine (R03168, EC 2.3.1.102). Catalysed by acetyl CoA:N6-hydroxylysine acetyl transferase: iucB (EnteroDNA1_01233).
L-Serine <=> O-Acetyl-L-serine. L-Serine + Acetyl-CoA <=> O-Acetyl-L-serine + CoA (R00586, EC 2.3.1.30). Catalysed by serine O-acetyltransferase: cysE_2 (EnteroDNA1_02911).
L-Serine <=> 5,10-Methylenetetrahydromethanopterin. L-Serine + 5,6,7,8-Tetrahydromethanopterin <=> 5,10-Methylenetetrahydromethanopterin + Glycine + H2O (R09099, EC 2.1.2.1). Catalysed by glycine hydroxymethyltransferase: glyA.
2-Phospho-D-glycerate <=> 3-Phospho-D-glycerate (R01518, EC 5.4.2.11, 5.4.2.12). Catalysed by 2,3-bisphosphoglycerate-dependent phosphoglycerate mutase: gpmA (EnteroDNA1_04040); 2,3-bisphosphoglycerate-independent phosphoglycerate mutase: gpmI (EnteroDNA1_02906); 2,3-bisphosphoglycerate-dependent phosphoglycerate mutase: pspB_2 (EnteroDNA1_03417).
alpha-D-Glucose 6-phosphate <=> beta-D-Fructose 6-phosphate (R02740, EC 5.3.1.9). Catalysed by glucose-6-phosphate isomerase: pgi.
4-Hydroxybenzoate <=> Phenol. 4-Hydroxybenzoate <=> Phenol + CO2 (R01238, EC 4.1.1.61). Catalysed by flavin prenyltransferase: ubiX (EnteroDNA1_01497); vanillate/4-hydroxybenzoate decarboxylase subunit D: bsdD (EnteroDNA1_01887).
Formate <=> CO2. Formate + NAD+ <=> H+ + CO2 + NADH (R00519, EC 1.17.1.9). Catalysed by formate dehydrogenase major subunit: fdoG_2 (EnteroDNA1_02704); formate dehydrogenase iron-sulfur subunit: fdoH (EnteroDNA1_02705); formate dehydrogenase subunit gamma: fdoI (EnteroDNA1_02706).
S-(Hydroxymethyl)glutathione <=> S-Formylglutathione. S-(Hydroxymethyl)glutathione + NAD+ <=> S-Formylglutathione + NADH + H+ (R06983, EC 1.1.1.284). Catalysed by S-(hydroxymethyl)glutathione dehydrogenase / alcohol dehydrogenase: frmA (EnteroDNA1_00554).
S-Formylglutathione <=> Formate. S-Formylglutathione + H2O <=> Formate + Glutathione (R00527, EC 3.1.2.12). Catalysed by S-formylglutathione hydrolase: yeiG (EnteroDNA1_01390).
D-Gluconic acid <=> 6-Phospho-D-gluconate. ATP + D-Gluconic acid <=> ADP + 6-Phospho-D-gluconate (R01737, EC 2.7.1.12). Catalysed by gluconokinase: gntK (EnteroDNA1_03061).
D-Gluconic acid <=> 2-Keto-D-gluconic acid. D-Gluconic acid + NADP+ <=> 2-Keto-D-gluconic acid + NADPH + H+ (R01739, EC 1.1.1.215). Catalysed by glyoxylate/hydroxypyruvate/2-ketogluconate reductase: ghrB.
2-Dehydro-3-deoxy-D-gluconate <=> (4S)-4,6-Dihydroxy-2,5-dioxohexanoate. 2-Dehydro-3-deoxy-D-gluconate + NAD+ <=> (4S)-4,6-Dihydroxy-2,5-dioxohexanoate + NADH + H+ (R01542, EC 1.1.1.127). Catalysed by 2-dehydro-3-deoxy-D-gluconate 5-dehydrogenase: kduD (EnteroDNA1_01974).
L-Aspartate 4-semialdehyde <=> (2S,4S)-4-Hydroxy-2,3,4,5-tetrahydrodipicolinate. L-Aspartate 4-semialdehyde + Pyruvate <=> (2S,4S)-4-Hydroxy-2,3,4,5-tetrahydrodipicolinate + H2O (R10147, EC 4.3.3.7). Catalysed by 4-hydroxy-tetrahydrodipicolinate synthase: dapA_1 (EnteroDNA1_01595), dapA_2 (EnteroDNA1_02181).
2-Oxohept-3-enedioate <=> 2,4-Dihydroxyhept-2-enedioate. 2-Oxohept-3-enedioate + H2O <=> 2,4-Dihydroxyhept-2-enedioate (R04132, EC 4.2.1.-). Catalysed by 2-oxo-hept-3-ene-1,7-dioate hydratase: tesE (EnteroDNA1_03364).
3-Hydroxypimeloyl-CoA <=> 3-Oxopimeloyl-CoA. 3-Hydroxypimeloyl-CoA + NAD+ <=> 3-Oxopimeloyl-CoA + NADH + H+ (R05305, EC 1.1.1.35). Catalysed by 3-hydroxyacyl-CoA dehydrogenase / enoyl-CoA hydratase / 3-hydroxybutyryl-CoA epimerase: fadJ; 3-hydroxyacyl-CoA dehydrogenase / enoyl-CoA hydratase / 3-hydroxybutyryl-CoA epimerase / enoyl-CoA isomerase: fadB.
5-Hydroxyisourate <=> 5-Hydroxy-2-oxo-4-ureido-2,5-dihydro-1H-imidazole-5-carboxylate. 5-Hydroxyisourate + H2O <=> 5-Hydroxy-2-oxo-4-ureido-2,5-dihydro-1H-imidazole-5-carboxylate (R06601, EC 3.5.2.17). Catalysed by 5-hydroxyisourate hydrolase: hiuH_1 (EnteroDNA1_00021), hiuH_2 (EnteroDNA1_02840).
(S)-Allantoin <=> Allantoate. (S)-Allantoin + H2O <=> Allantoate (R02425, EC 3.5.2.5). Catalysed by allantoinase: pgdA (EnteroDNA1_00026).
Urea <=> HCO3- + Ammonia. Urea + 2 H2O <=> HCO3- + 2 Ammonia (R13420, EC 3.5.1.5). Catalysed by urease subunit alpha: ureC (EnteroDNA1_02134); urease subunit beta: ureB (EnteroDNA1_02133); urease subunit gamma: ureA (EnteroDNA1_02132).
Ammonia <=> L-Glutamine. ATP + L-Glutamate + Ammonia <=> ADP + Orthophosphate + L-Glutamine (R00253, EC 6.3.1.2). Catalysed by glutamine synthetase: glnA (EnteroDNA1_02720).
Dimethyl sulfide <=> Dimethyl sulfoxide. Dimethyl sulfide + Menaquinone + H2O <=> Dimethyl sulfoxide + Menaquinol (R09501, EC 1.8.5.3). Catalysed by anaerobic dimethyl sulfoxide reductase subunit A: dmsA (EnteroDNA1_04195); anaerobic dimethyl sulfoxide reductase subunit B: dmsB (EnteroDNA1_04196); anaerobic dimethyl sulfoxide reductase subunit C: dmsC (EnteroDNA1_04197).
3'-Phosphoadenylyl sulfate <=> Adenylyl sulfate. 3'-Phosphoadenylyl sulfate + H2O <=> Adenylyl sulfate + Orthophosphate (R00508, EC 3.1.3.7). Catalysed by 3'(2'), 5'-bisphosphate nucleotidase: cysQ (EnteroDNA1_03211).
O-Succinyl-L-homoserine + Hydrogen sulfide <=> L-Homocysteine + Succinate (R01288, EC 2.5.1.48). Catalysed by cystathionine gamma-synthase: metB (EnteroDNA1_02659).
Thiosulfate <=> Sulfite. Thiosulfate + Cyanide ion <=> Sulfite + Thiocyanate (R01931, EC 2.8.1.1). Catalysed by thiosulfate/3-mercaptopyruvate sulfurtransferase: sseA (EnteroDNA1_01654); thiosulfate sulfurtransferase: glpE (EnteroDNA1_02467).
UDP-glucose <=> UDP-glucuronate. UDP-glucose + H2O + 2 NAD+ <=> UDP-glucuronate + 2 NADH + 2 H+ (R00286, EC 1.1.1.22). Catalysed by UDPglucose 6-dehydrogenase: ugd (EnteroDNA1_01282).
O-Phospho-L-serine <=> L-Serine. O-Phospho-L-serine + H2O <=> L-Serine + Orthophosphate (R00582, EC 3.1.3.3). Catalysed by phosphoserine phosphatase: serB (EnteroDNA1_03408).
(R)-Lactate <=> Pyruvate. (R)-Lactate + NAD+ <=> Pyruvate + NADH + H+ (R00704, EC 1.1.1.28). Catalysed by D-lactate dehydrogenase (quinone): dld (EnteroDNA1_01364); D-lactate dehydrogenase: ldhA (EnteroDNA1_00455).
Ethanol <=> Acetaldehyde. Ethanol + NADP+ <=> Acetaldehyde + NADPH + H+ (R00746, EC 1.1.1.2). Catalysed by alcohol/geraniol dehydrogenase (NADP+): ahr (EnteroDNA1_02296).
Ethanol <=> Acetaldehyde. Ethanol + NAD+ <=> Acetaldehyde + NADH + H+ (R00754, EC 1.1.1.1). Catalysed by S-(hydroxymethyl)glutathione dehydrogenase / alcohol dehydrogenase: frmA; acetaldehyde dehydrogenase / alcohol dehydrogenase: adhE.
D-Fructose 1-phosphate <=> Glycerone phosphate. D-Fructose 1-phosphate <=> Glycerone phosphate + D-Glyceraldehyde (R02568, EC 4.1.2.13). Catalysed by fructose-bisphosphate aldolase, class II: fbaA_1, fbaA_2; fructose-bisphosphate aldolase, class I: fbaB.
D-Glucose 1-phosphate <=> alpha-D-Glucose. D-Glucose 1-phosphate + H2O <=> alpha-D-Glucose + Orthophosphate (R00947, EC 3.1.3.10). Catalysed by glucose-1-phosphatase: agp (EnteroDNA1_00045); glucose-1-phosphatase: yihX (EnteroDNA1_02714).
alpha-D-Glucose <=> beta-D-Glucose (R01602, EC 5.1.3.3). Catalysed by aldose 1-epimerase: galM (EnteroDNA1_04041).
beta-D-Glucose <=> beta-D-Glucose 6-phosphate. ATP + beta-D-Glucose <=> ADP + beta-D-Glucose 6-phosphate (R01600, EC 2.7.1.2). Catalysed by glucokinase: glk (EnteroDNA1_01538).
alpha-D-Glucose <=> alpha-D-Glucose 6-phosphate. ATP + alpha-D-Glucose <=> ADP + alpha-D-Glucose 6-phosphate (R01786, EC 2.7.1.2). Catalysed by glucokinase: glk.
D-Glucose 1-phosphate <=> alpha-D-Glucose 6-phosphate (R00959, EC 5.4.2.2). Catalysed by phosphoglucomutase: pgm (EnteroDNA1_03995).
Butanal <=> Butanoyl-CoA. Butanal + CoA + NAD+ <=> Butanoyl-CoA + NADH + H+ (R01172, EC 1.2.1.10). Catalysed by acetaldehyde dehydrogenase / alcohol dehydrogenase: adhE.
myo-Inositol <=> 2,4,6/3,5-Pentahydroxycyclohexanone. myo-Inositol + NAD+ <=> 2,4,6/3,5-Pentahydroxycyclohexanone + NADH + H+ (R01183, EC 1.1.1.18). Catalysed by myo-inositol 2-dehydrogenase / D-chiro-inositol 1-dehydrogenase: idhA (EnteroDNA1_01629).
2,4,6/3,5-Pentahydroxycyclohexanone <=> 3D-3,5/4-Trihydroxycyclohexane-1,2-dione. 2,4,6/3,5-Pentahydroxycyclohexanone <=> 3D-3,5/4-Trihydroxycyclohexane-1,2-dione + H2O (R02782, EC 4.2.1.44). Catalysed by inosose dehydratase: iolE (EnteroDNA1_01623).
2-Deoxy-5-keto-D-gluconic acid <=> 2-Deoxy-5-keto-D-gluconic acid 6-phosphate. 2-Deoxy-5-keto-D-gluconic acid + ATP <=> 2-Deoxy-5-keto-D-gluconic acid 6-phosphate + ADP (R05661, EC 2.7.1.92). Catalysed by 5-dehydro-2-deoxygluconokinase: iolC (EnteroDNA1_01624).
Benzoyl phosphate <=> Benzoate. Benzoyl phosphate + H2O <=> Benzoate + Orthophosphate (R01421, EC 3.6.1.7). Catalysed by acylphosphatase: yccX (EnteroDNA1_04259).
D-Glucuronate <=> D-Fructuronate (R01482, EC 5.3.1.12). Catalysed by glucuronate isomerase: uxaC.
Pyridoxine <=> Pyridoxal. Pyridoxine + NADP+ <=> Pyridoxal + NADPH + H+ (R01708, EC 1.1.1.65). Catalysed by pyridoxine 4-dehydrogenase: ydbC (EnteroDNA1_00380).
Pyridoxamine <=> Pyridoxal. Pyridoxamine + H2O + Oxygen <=> Pyridoxal + Ammonia + Hydrogen peroxide (R01710, EC 1.4.3.5). Catalysed by pyridoxamine 5'-phosphate oxidase: pdxH (EnteroDNA1_00334).
Pyridoxine <=> Pyridoxal. Pyridoxine + Oxygen <=> Pyridoxal + Hydrogen peroxide (R01711, EC 1.4.3.5). Catalysed by pyridoxamine 5'-phosphate oxidase: pdxH.
L-Homoserine <=> O-Phospho-L-homoserine. ATP + L-Homoserine <=> ADP + O-Phospho-L-homoserine (R01771, EC 2.7.1.39). Catalysed by homoserine kinase: thrB (EnteroDNA1_03426).
O-Phospho-L-homoserine <=> L-Threonine. O-Phospho-L-homoserine + H2O <=> L-Threonine + Orthophosphate (R01466, EC 4.2.3.1). Catalysed by threonine synthase: thrC (EnteroDNA1_03427).
L-Threonine <=> Glycine. L-Threonine <=> Glycine + Acetaldehyde (R00751, EC 4.1.2.48). Catalysed by threonine aldolase: ltaE (EnteroDNA1_04167).
L-Homoserine <=> L-Aspartate 4-semialdehyde. L-Homoserine + NAD+ <=> L-Aspartate 4-semialdehyde + NADH + H+ (R01773, EC 1.1.1.3). Catalysed by bifunctional aspartokinase / homoserine dehydrogenase 1: thrA.
L-Homoserine <=> L-Aspartate 4-semialdehyde. L-Homoserine + NADP+ <=> L-Aspartate 4-semialdehyde + NADPH + H+ (R01775, EC 1.1.1.3). Catalysed by bifunctional aspartokinase / homoserine dehydrogenase 1: thrA.
L-Homoserine <=> O-Succinyl-L-homoserine. Succinyl-CoA + L-Homoserine <=> CoA + O-Succinyl-L-homoserine (R01777, EC 2.3.1.46). Catalysed by homoserine O-succinyltransferase/O-acetyltransferase: metA (EnteroDNA1_03006).
Pectin <=> Pectate. Pectin + n H2O <=> n Methanol + Pectate (R02362, EC 3.1.1.11). Catalysed by pectinesterase: ybhC (EnteroDNA1_04053).
L-Rhamnose <=> L-Rhamnulose (R02437, EC 5.3.1.14). Catalysed by L-rhamnose isomerase: rhaA (EnteroDNA1_02691).
L-Rhamnulose <=> L-Rhamnulose 1-phosphate. ATP + L-Rhamnulose <=> ADP + L-Rhamnulose 1-phosphate (R03014, EC 2.7.1.5). Catalysed by rhamnulokinase: rhaB (EnteroDNA1_02690).
L-Rhamnulose 1-phosphate <=> (S)-Lactaldehyde + Glycerone phosphate. L-Rhamnulose 1-phosphate <=> Glycerone phosphate + (S)-Lactaldehyde (R02263, EC 4.1.2.19). Catalysed by rhamnulose-1-phosphate aldolase: rhaD (EnteroDNA1_02692).
D-Mannonate <=> D-Fructuronate. D-Mannonate + NAD+ <=> D-Fructuronate + NADH + H+ (R02454, EC 1.1.1.57). Catalysed by fructuronate reductase: por_1 (EnteroDNA1_00445).
4-Hydroxyphenylacetate <=> 3,4-Dihydroxyphenylacetate. 4-Hydroxyphenylacetate + Oxygen + NADH + H+ <=> 3,4-Dihydroxyphenylacetate + NAD+ + H2O (R02698, EC 1.14.14.9). Catalysed by 4-hydroxyphenylacetate 3-monooxygenase: hpaB (EnteroDNA1_03360); flavin reductase (NADH): hpaC (EnteroDNA1_03359).
N-Succinyl-LL-2,6-diaminoheptanedioate <=> LL-2,6-Diaminoheptanedioate. N-Succinyl-LL-2,6-diaminoheptanedioate + H2O <=> Succinate + LL-2,6-Diaminoheptanedioate (R02734, EC 3.5.1.18). Catalysed by succinyl-diaminopimelate desuccinylase: dapE (EnteroDNA1_01586).
LL-2,6-Diaminoheptanedioate <=> meso-2,6-Diaminoheptanedioate (R02735, EC 5.1.1.7). Catalysed by diaminopimelate epimerase: dapF (EnteroDNA1_02593).
meso-2,6-Diaminoheptanedioate <=> L-Lysine. meso-2,6-Diaminoheptanedioate <=> L-Lysine + CO2 (R00451, EC 4.1.1.20). Catalysed by diaminopimelate decarboxylase: lysA (EnteroDNA1_01970).
Oxamate + Carbamoyl phosphate <=> Oxalureate. Carbamoyl phosphate + Oxamate <=> Orthophosphate + Oxalureate (R02937, EC 2.1.3.5). Catalysed by oxamate carbamoyltransferase: atzE (EnteroDNA1_00028).
D-Fructose <=> D-Fructose 1-phosphate. Protein N(pi)-phospho-L-histidine + D-Fructose <=> Protein histidine + D-Fructose 1-phosphate (R03232, EC 2.7.1.202). Catalysed by fructose PTS system EIIBC or EIIC component: fruA (EnteroDNA1_01396).
Geraniol <=> Geranial. Geraniol + NADP+ <=> Geranial + NADPH + H+ (R03581, EC 1.1.1.183). Catalysed by alcohol/geraniol dehydrogenase (NADP+): ahr.
(2E)-5-Methylhexa-2,4-dienoyl-CoA <=> 3-Hydroxy-5-methylhex-4-enoyl-CoA. (2E)-5-Methylhexa-2,4-dienoyl-CoA + H2O <=> 3-Hydroxy-5-methylhex-4-enoyl-CoA (R08093, EC 4.2.1.17). Catalysed by enoyl-CoA hydratase: paaF_1; 3-hydroxyacyl-CoA dehydrogenase / enoyl-CoA hydratase / 3-hydroxybutyryl-CoA epimerase: fadJ; 3-hydroxyacyl-CoA dehydrogenase / enoyl-CoA hydratase / 3-hydroxybutyryl-CoA epimerase / enoyl-CoA isomerase: fadB.
3-Hydroxy-5-methylhex-4-enoyl-CoA <=> 5-Methyl-3-oxo-4-hexenoyl-CoA. 3-Hydroxy-5-methylhex-4-enoyl-CoA + NAD+ <=> 5-Methyl-3-oxo-4-hexenoyl-CoA + NADH + H+ (R08094, EC 1.1.1.35). Catalysed by 3-hydroxyacyl-CoA dehydrogenase / enoyl-CoA hydratase / 3-hydroxybutyryl-CoA epimerase: fadJ; 3-hydroxyacyl-CoA dehydrogenase / enoyl-CoA hydratase / 3-hydroxybutyryl-CoA epimerase / enoyl-CoA isomerase: fadB.
O-Phospho-L-serine <=> 3-Phosphonooxypyruvate. O-Phospho-L-serine + 2-Oxoglutarate <=> 3-Phosphonooxypyruvate + L-Glutamate (R04173, EC 2.6.1.52). Catalysed by phosphoserine aminotransferase: serC (EnteroDNA1_04205).
2,3,4,5-Tetrahydrodipicolinate <=> (2S,4S)-4-Hydroxy-2,3,4,5-tetrahydrodipicolinate. 2,3,4,5-Tetrahydrodipicolinate + NAD+ + H2O <=> (2S,4S)-4-Hydroxy-2,3,4,5-tetrahydrodipicolinate + NADH + H+ (R04198, EC 1.17.1.8). Catalysed by 4-hydroxy-tetrahydrodipicolinate reductase: dapB (EnteroDNA1_03445).
2,3,4,5-Tetrahydrodipicolinate <=> (2S,4S)-4-Hydroxy-2,3,4,5-tetrahydrodipicolinate. 2,3,4,5-Tetrahydrodipicolinate + NADP+ + H2O <=> (2S,4S)-4-Hydroxy-2,3,4,5-tetrahydrodipicolinate + NADPH + H+ (R04199, EC 1.17.1.8). Catalysed by 4-hydroxy-tetrahydrodipicolinate reductase: dapB.
Protoanemonin <=> cis-Acetylacrylate. Protoanemonin + H2O <=> cis-Acetylacrylate (R05510, EC 3.1.1.45). Catalysed by carboxymethylenebutenolidase: clcD (EnteroDNA1_02576).
2,3,4,5-Tetrahydrodipicolinate <=> N-Succinyl-2-L-amino-6-oxoheptanedioate. Succinyl-CoA + 2,3,4,5-Tetrahydrodipicolinate + H2O <=> CoA + N-Succinyl-2-L-amino-6-oxoheptanedioate (R04365, EC 2.3.1.117). Catalysed by 2,3,4,5-tetrahydropyridine-2,6-dicarboxylate N-succinyltransferase: dapD (EnteroDNA1_03559).
N-Succinyl-LL-2,6-diaminoheptanedioate <=> N-Succinyl-2-L-amino-6-oxoheptanedioate. N-Succinyl-LL-2,6-diaminoheptanedioate + 2-Oxoglutarate <=> N-Succinyl-2-L-amino-6-oxoheptanedioate + L-Glutamate (R04475, EC 2.6.1.17). Catalysed by acetylornithine/N-succinyldiaminopimelate aminotransferase: argD (EnteroDNA1_02422).
cis-4-Carboxymethylenebut-2-en-4-olide <=> 2-Maleylacetate. cis-4-Carboxymethylenebut-2-en-4-olide + H2O <=> 2-Maleylacetate (R03893, EC 3.1.1.45). Catalysed by carboxymethylenebutenolidase: clcD.
trans-3-Chloro-2-propene-1-ol <=> trans-3-Chloroallyl aldehyde. trans-3-Chloro-2-propene-1-ol + NAD+ <=> trans-3-Chloroallyl aldehyde + NADH + H+ (R05233, EC 1.1.1.1). Catalysed by S-(hydroxymethyl)glutathione dehydrogenase / alcohol dehydrogenase: frmA; acetaldehyde dehydrogenase / alcohol dehydrogenase: adhE.
cis-3-Chloro-2-propene-1-ol <=> cis-3-Chloroallyl aldehyde. cis-3-Chloro-2-propene-1-ol + NAD+ <=> cis-3-Chloroallyl aldehyde + NADH + H+ (R05234, EC 1.1.1.1). Catalysed by S-(hydroxymethyl)glutathione dehydrogenase / alcohol dehydrogenase: frmA; acetaldehyde dehydrogenase / alcohol dehydrogenase: adhE.
Phenylacetaldehyde <=> Phenylacetic acid. Phenylacetaldehyde + NAD+ + H2O <=> Phenylacetic acid + NADH + H+ (R02536, EC 1.2.1.39). Catalysed by phenylacetaldehyde dehydrogenase: feaB (EnteroDNA1_00460).
cis-2-Chloro-4-carboxymethylenebut-2-en-1,4-olide <=> 2-Chloromaleylacetate. cis-2-Chloro-4-carboxymethylenebut-2-en-1,4-olide + H2O <=> 2-Chloromaleylacetate (R05511, EC 3.1.1.45). Catalysed by carboxymethylenebutenolidase: clcD.
trans-4-Carboxymethylenebut-2-en-4-olide <=> 2-Maleylacetate. trans-4-Carboxymethylenebut-2-en-4-olide + H2O <=> 2-Maleylacetate (R06838, EC 3.1.1.45). Catalysed by carboxymethylenebutenolidase: clcD.
2,5-Dichloro-carboxymethylenebut-2-en-4-olide <=> 2,5-Dichloro-4-oxohex-2-enedioate. 2,5-Dichloro-carboxymethylenebut-2-en-4-olide + H2O <=> 2,5-Dichloro-4-oxohex-2-enedioate (R06835, EC 3.1.1.45). Catalysed by carboxymethylenebutenolidase: clcD.
1-Hydroxymethylnaphthalene <=> 1-Naphthaldehyde. 1-Hydroxymethylnaphthalene + NAD+ <=> 1-Naphthaldehyde + NADH + H+ (R06917, EC 1.1.1.1). Catalysed by S-(hydroxymethyl)glutathione dehydrogenase / alcohol dehydrogenase: frmA; acetaldehyde dehydrogenase / alcohol dehydrogenase: adhE.
(2-Naphthyl)methanol <=> 2-Naphthaldehyde. (2-Naphthyl)methanol + NAD+ <=> 2-Naphthaldehyde + NADH + H+ (R06927, EC 1.1.1.1). Catalysed by S-(hydroxymethyl)glutathione dehydrogenase / alcohol dehydrogenase: frmA; acetaldehyde dehydrogenase / alcohol dehydrogenase: adhE.
Trinitrotoluene <=> 4-Hydroxylamino-2,6-dinitrotoluene. Trinitrotoluene + 2 NADPH + 2 H+ <=> 4-Hydroxylamino-2,6-dinitrotoluene + 2 NADP+ + H2O (R08014, EC 1.-.-.-). Catalysed by nitroreductase / dihydropteridine reductase: nfnB (EnteroDNA1_03852).
Trinitrotoluene <=> 4-Hydroxylamino-2,6-dinitrotoluene. Trinitrotoluene + 2 NADH + 2 H+ <=> 4-Hydroxylamino-2,6-dinitrotoluene + 2 NAD+ + H2O (R08017, EC 1.-.-.-). Catalysed by nitroreductase / dihydropteridine reductase: nfnB.
Trinitrotoluene <=> 2-Hydroxylamino-4,6-dinitrotoluene. Trinitrotoluene + 2 NADH + 2 H+ <=> 2-Hydroxylamino-4,6-dinitrotoluene + 2 NAD+ + H2O (R08042, EC 1.-.-.-). Catalysed by nitroreductase / dihydropteridine reductase: nfnB.
Nerol <=> cis-Citral. Nerol + NADP+ <=> cis-Citral + NADPH + H+ (R08083, EC 1.1.1.183). Catalysed by alcohol/geraniol dehydrogenase (NADP+): ahr.
5-Fluoromuconolactone <=> 2-Maleylacetate. 5-Fluoromuconolactone + H2O <=> 2-Maleylacetate + Hydrofluoric acid (R08120, EC 3.1.1.45). Catalysed by carboxymethylenebutenolidase: clcD.
4-Fluoromuconolactone <=> 2-Maleylacetate. 4-Fluoromuconolactone + H2O <=> 2-Maleylacetate + Hydrofluoric acid (R08121, EC 3.1.1.45). Catalysed by carboxymethylenebutenolidase: clcD.
2,3,5-Trichlorodienelactone <=> 2,3,5-Trichloromaleylacetate. 2,3,5-Trichlorodienelactone + H2O <=> 2,3,5-Trichloromaleylacetate (R09136, EC 3.1.1.45). Catalysed by carboxymethylenebutenolidase: clcD.
3-Chloro-2-methyldienelactone <=> 3-Chloro-2-methylmaleylacetate. 3-Chloro-2-methyldienelactone + H2O <=> 3-Chloro-2-methylmaleylacetate (R09220, EC 3.1.1.45). Catalysed by carboxymethylenebutenolidase: clcD.
2-Chloro-5-methyl-cis-dienelactone <=> 2-Chloro-5-methylmaleylacetate. 2-Chloro-5-methyl-cis-dienelactone + H2O <=> 2-Chloro-5-methylmaleylacetate (R09222, EC 3.1.1.45). Catalysed by carboxymethylenebutenolidase: clcD.
1D-chiro-Inositol <=> 1-Keto-D-chiro-inositol. 1D-chiro-Inositol + NAD+ <=> 1-Keto-D-chiro-inositol + NADH + H+ (R09951, EC 1.1.1.369). Catalysed by myo-inositol 2-dehydrogenase / D-chiro-inositol 1-dehydrogenase: idhA.
Methanesulfonic acid <=> Sulfite. Methanesulfonic acid + Reduced FMN + Oxygen <=> FMN + Sulfite + H2O + Formaldehyde (R10206, EC 1.14.14.34, 1.14.14.5). Catalysed by alkanesulfonate monooxygenase: ssuD (EnteroDNA1_04232).
Oxamate <=> Ammonia + Oxalate. Oxamate + H2O <=> Oxalate + Ammonia (R11617, EC 3.5.1.126). Catalysed by oxamate amidohydrolase: ywrD_1 (EnteroDNA1_00030).

[Other genes on the map]
fdx (EnteroDNA1_01659): ferredoxin, 2Fe-2S [K04755]

[Modules complete in this genome]
Pentose phosphate pathway, oxidative phase, glucose-6P => ribulose-5P (M00006)
Pentose phosphate pathway, non-oxidative phase, fructose-6P => ribose-5P (M00007)
Entner-Doudoroff pathway, glucose-6P => glyceraldehyde-3P + pyruvate (M00008)
Assimilatory sulfate reduction, sulfate => H2S (M00176)
Homoprotocatechuate degradation, homoprotocatechuate => 2-oxohept-3-enedioate (M00533)
Assimilatory nitrate reduction, nitrate => ammonia (M00531)
Dissimilatory nitrate reduction, nitrate => ammonia (M00530)
Galacturonate degradation, bacteria, galacturonate => pyruvate + glyceraldehyde-3P (M00631)
Phosphate acetyltransferase-acetate kinase pathway, acetyl-CoA => acetate (M00579)
CAM (Crassulacean acid metabolism), dark (M00168)
